Amino Sugar and Nucleotide Sugar Metabolism III (SMP0432830)

Organism: Escherichia sp. 4_1_40B
Category: Metabolite Pathway / Metabolic
Propagated by homology from SMP0000914

Description
The synthesis of amino sugars and nucleotide sugars starts with the phosphorylation of N-Acetylmuramic acid (MurNac) through its transport from the periplasmic space to the cytoplasm. Once in the cytoplasm, MurNac and water undergo a reversible reaction catalyzed by N-acetylmuramic acid 6-phosphate etherase, producing a D-lactic acid and N-Acetyl-D-Glucosamine 6-phosphate. This latter compound can also be introduced into the cytoplasm through a phosphorylating PTS permase in the inner membrane that allows for the transport of N-Acetyl-D-glucosamine from the periplasmic space. N-Acetyl-D-Glucosamine 6-phosphate can also be obtained from chitin dependent reactions. Chitin is hydrated through a bifunctional chitinase to produce chitobiose. This in turn gets hydrated by a beta-hexosaminidase to produce N-acetyl-D-glucosamine. The latter undergoes an atp dependent phosphorylation leading to the production of N-Acetyl-D-Glucosamine 6-phosphate. N-Acetyl-D-Glucosamine 6-phosphate is then be deacetylated in order to produce Glucosamine 6-phosphate through a N-acetylglucosamine-6-phosphate deacetylase. This compound can either be isomerized or deaminated into Beta-D-fructofuranose 6-phosphate through a glucosamine-fructose-6-phosphate aminotransferase and a glucosamine-6-phosphate deaminase respectively. Glucosamine 6-phosphate undergoes a reversible reaction to glucosamine 1 phosphate through a phosphoglucosamine mutase. This compound is then acetylated through a bifunctional protein glmU to produce a N-Acetyl glucosamine 1-phosphate. N-Acetyl glucosamine 1-phosphate enters the nucleotide sugar synthesis by reacting with UTP and hydrogen ion through a bifunctional protein glmU releasing pyrophosphate and a Uridine diphosphate-N-acetylglucosamine.This compound can either be isomerized into a UDP-N-acetyl-D-mannosamine or undergo a reaction with phosphoenolpyruvic acid through UDP-N-acetylglucosamine 1-carboxyvinyltransferase releasing a phosphate and a UDP-N-Acetyl-alpha-D-glucosamine-enolpyruvate. UDP-N-acetyl-D-mannosamine undergoes a NAD dependent dehydrogenation through a UDP-N-acetyl-D-mannosamine dehydrogenase, releasing NADH, a hydrogen ion and a UDP-N-Acetyl-alpha-D-mannosaminuronate, This compound is then used in the production of enterobacterial common antigens. UDP-N-Acetyl-alpha-D-glucosamine-enolpyruvate is reduced through a NADPH dependent UDP-N-acetylenolpyruvoylglucosamine reductase, releasing a NADP and a UDP-N-acetyl-alpha-D-muramate. This compound is involved in the D-glutamine and D-glutamate metabolism.